prostaglandin biosynthesis in Homo sapiens
Subsystem of HMR2 (ImNotaGit/MTA), a genome-scale metabolic model of Homo sapiens. It holds 71 reactions and 52 genes.

1. Prostaglandin-Endoperoxide Synthase, EC 1.14.99.1
   arachidonate + 2 O2 → prostaglandin G2  (endoplasmic reticulum)
   Genes: PTGS2 or PTGS1

2. Prostaglandin-Endoperoxide Synthase, EC 1.14.99.1
   2 H+ + prostaglandin G2 → H2O + prostaglandin H2  (endoplasmic reticulum)
   Genes: PTGS2 or PTGS1

3. HMR_1308, EC 5.3.99.4
   prostaglandin H2 → prostaglandin I2  (endoplasmic reticulum)
   Genes: PTGIS

4. HMR_1310
   6-oxo-prostaglandin F1alpha ⇌ H2O + prostaglandin I2  (endoplasmic reticulum)

5. HMR_1313, EC 5.3.99.5
   prostaglandin H2 → thromboxane A2  (endoplasmic reticulum)
   Genes: TBXAS1

6. HMR 1315
   H2O + thromboxane A2 ⇌ thromboxane B2  (endoplasmic reticulum)

7. HMR 1317
   11-dehydro-thromboxane B2 + H+ + NADH ⇌ NAD+ + thromboxane B2  (cytosol)

8. HMR_1319
   6-oxo-prostaglandin E1 + 2 H+ + H2O ⇌ 6-oxo-prostaglandin F1alpha + H2O2  (cytosol)

9. HMR 1318
   6-oxo-prostaglandin F1alpha ⇌ H2O + prostaglandin I2  (cytosol)

10. HMR_1320
   6-oxo-prostaglandin F1alpha + H+ + NADH ⇌ NAD+ + prostaglandin F1alpha  (cytosol)

11. HMR 1321, EC 4.2.1.-
   H2O + prostaglandin A2 ⇌ prostaglandin E2  (cytosol)
   Genes: RPP14 or SCARF2

12. HMR_1324
   H2O + prostaglandin B2 ⇌ prostaglandin E2  (cytosol)

13. HMR_1341, EC 3.1.-.-
   H2O + prostaglandin-PGE2-glyceryl ester ⇌ glycerol + prostaglandin E2  (cytosol)

14. HMR_1342, EC 3.1.-.-
   H2O + prostaglandin-PGE2-1-glyceryl ester ⇌ glycerol + prostaglandin E2  (cytosol)

15. HMR_1343, EC 3.1.-.-
   H2O + prostaglandin-PGE2-3-glyceryl ester ⇌ glycerol + prostaglandin E2  (cytosol)

16. HMR_1347, EC 3.5.1.99
   2-arachidonoylglycerol + H2O ⇌ arachidonate + glycerol  (cytosol)
   Genes: FAAH

17. HMR_1346, EC 3.5.1.99
   arachidonate + ethanolamine → anandamide + H2O  (cytosol)
   Genes: FAAH

18. HMR_1355
   arachidonate + O2 → 8-peroxy-(5Z,9E,11Z,14Z)-eicosatetraenoate + H+  (cytosol)

19. HMR_1356
   8-peroxy-(5Z,9E,11Z,14Z)-eicosatetraenoate + ascorbate + O2 → 5,9-cyclo-6,8-cycloperoxy-12-hydroperoxy-(10E,14Z)-eicosadienoate + monodehydroascorbate  (cytosol)

20. HMR_1357
   5,9-cyclo-6,8,12-trihydroxy-(10E,14Z)-eicosadienoic acid + dehydroascorbic acid + H2O ⇌ 5,9-cyclo-6,8-cycloperoxy-12-hydroperoxy-(10E,14Z)-eicosadienoate + ascorbate + 2 H+  (cytosol)

21. HMR_1359
   9-peroxy-(5Z,7E,11Z,14Z)-eicosatetraenoate + ascorbate + O2 → 9,11-cycloperoxy-5-hydroperoxy-(6E,14Z)-eicosadienoate + monodehydroascorbate  (cytosol)

22. HMR_1360
   5,9,11-trihydroxyprosta-(6E,14Z)-dien-1-oate + dehydroascorbic acid + H2O ⇌ 9,11-cycloperoxy-5-hydroperoxy-(6E,14Z)-eicosadienoate + ascorbate + 2 H+  (cytosol)

23. HMR_1362
   11-peroxy-(5Z,8Z,12E,14Z)-eicosatetraenoate + ascorbate + O2 → 9,11-cycloperoxy-15-hydroperoxy-(5Z,13E)-eicosadienoate + monodehydroascorbate  (cytosol)

24. HMR_1363
   9,11,15-trihydroxyprosta-(5Z,13E)-dien-1-oate + H2O ⇌ 9,11-cycloperoxy-15-hydroperoxy-(5Z,13E)-eicosadienoate + 4 H+  (cytosol)

25. HMR_1365
   12-peroxy-(5Z,8Z,10E,14Z)-eicosatetraenoate + ascorbate + O2 → 11,15-cyclo-12,14-cycloperoxy-8-hydroperoxy-(5Z,9E)-eicosadienoate + monodehydroascorbate  (cytosol)

26. HMR_1366
   11,15-cyclo-12,14-cycloperoxy-8-hydroperoxy-(5Z,9E)-eicosadienoate + 4 H+ ⇌ 11,15-cyclo-8,12,14-trihydroxy-(5Z,9E)-eicosadienoic acid + H2O  (cytosol)

27. HMR_1358
   9-peroxy-(5Z,7E,11Z,14Z)-eicosatetraenoate + H+ ⇌ arachidonate + O2-  (cytosol)

28. HMR_1361
   11-peroxy-(5Z,8Z,12E,14Z)-eicosatetraenoate + H+ ⇌ arachidonate + O2-  (cytosol)

29. HMR_1364
   12-peroxy-(5Z,8Z,10E,14Z)-eicosatetraenoate + H+ ⇌ arachidonate + O2-  (cytosol)

30. HMR_1322, EC 5.3.-.-
   prostaglandin A2 ⇌ prostaglandin C2  (cytosol)

31. HMR_1323, EC 5.3.3.9
   prostaglandin B2 ⇌ prostaglandin C2  (cytosol)

32. HMR_1328
   15-keto-prostaglandin F2alpha + H+ + NADH ⇌ NAD+ + prostaglandin F2alpha  (cytosol)

33. HMR 1325, EC 1.1.1.188
   NAD+ + prostaglandin F2alpha → H+ + NADH + prostaglandin H2  (cytosol)
   Genes: AKR1C3

34. HMR_1312, EC 5.3.99.3
   prostaglandin H2 → prostaglandin E2  (cytosol)
   Genes: PTGES3 or PTGES2 or PTGES

35. HMR_1330, EC 5.3.99.2
   prostaglandin H2 → prostaglandin D2  (cytosol)
   Genes: PTGDS or HPGDS

36. (5Z, 13E)- (15S)-9Alpha, 11Alpha, 15-Trihydroxyprosta-5, 13-Dienoate:NADP+ 11-Oxidoreductase, EC 1.1.1.188
   H+ + NADPH + prostaglandin D2 ⇌ NADP+ + prostaglandin F2alpha  (cytosol)
   Genes: AKR1C3

37. HMR_1326, EC 1.1.1.188
   NADP+ + prostaglandin F2alpha → H+ + NADPH + prostaglandin H2  (cytosol)
   Genes: AKR1C3

38. HMR_1339, EC 5.3.99.5
   12(S)-HHT + malonic-dialdehyde ⇌ prostaglandin H2  (cytosol)
   Genes: TBXAS1

39. HMR_1327, EC 1.1.1.184, 1.1.1.189
   NADP+ + prostaglandin F2alpha → H+ + NADPH + prostaglandin E2  (cytosol)
   Genes: DHRS4 or CBR1 or CBR3 or AKR1C3

40. HMR 1332
   H2O + prostaglandin J2 ⇌ prostaglandin D2  (cytosol)

41. HMR_1334
   15-deoxy-PGD2 + H2O ⇌ prostaglandin D2  (cytosol)

42. HMR_1336
   15-dehydro-prostaglandin D2 + H+ + NADPH ⇌ NADP+ + prostaglandin D2  (cytosol)

43. HMR_1338
   15-deoxy-delta-12,14-PGD2 + H2O ⇌ prostaglandin D2  (cytosol)

44. HMR_1383
   9-deoxy-delta12-PGD2 + H2O ⇌ 2 H+ + prostaglandin D2  (cytosol)

45. HMR_1333
   H2O + prostaglandin J2 ⇌ prostaglandin D2  (endoplasmic reticulum)

46. HMR_1335
   delta-12-prostaglandin J2 + H2O ⇌ prostaglandin D2  (endoplasmic reticulum)

47. HMR_1337
   13,14-dihydro-15-keto-PGD2 ⇌ 15-dehydro-prostaglandin D2 + 2 H+  (cytosol)

48. HMR_1344, EC 1.1.1.141
   15-oxo-prostaglandin E2-glyceryl ester + H+ + NADPH ⇌ NADP+ + prostaglandin-PGE2-glyceryl ester  (cytosol)
   Genes: HPGD

49. HMR_1345
   H2O + prostaglandin-PGB2-glyceryl ester ⇌ prostaglandin-PGE2-glyceryl ester  (cytosol)

50. HMR_1352, EC 3.1.3.4
   1-lyso-2-arachidonoyl-phosphatidate + H2O ⇌ 2-arachidonoylglycerol + Pi  (cytosol)
   Genes: PLPP1 or LPIN2 or PLPPR2 or PLPPR4 or PLPPR3 or LPIN3 or LPIN1 or PLPP2 or PLPP5 or PLPP3 or PLPP4

51. HMR_1350, EC 1.14.99.1
   2-arachidonoylglycerol + O2 → 12-hydroperoxyeicosatetraenoate-glyceryl-ester  (cytosol)
   Genes: PTGS2 or PTGS1

52. HMR_1370, EC 2.5.1.18
   GSH + prostaglandin A2 ⇌ S-(PGA2)-glutathione  (cytosol)
   Genes: MGST1 or GSTO2 or GSTP1 or MGST2 or GSTT2 or GSTZ1 or GSTT2B or GSTM1 or GSTM5 or GSTM3 or MGST3 or PTGES or GSTO1 or HPGDS or GSTM4 or GSTA4 or GSTA3 or GSTA5 or ENSG00000184674 or GSTK1 or GSTM2 or GSTA1 or GSTA2

53. HMR_1374
   15-deoxy-delta-12,14-PGJ2 + H2O ⇌ delta-12-prostaglandin J2  (cytosol)

54. HMR 1373
   delta-12-prostaglandin J2 ⇌ prostaglandin J2  (cytosol)

55. HMR_1367, EC 1.1.1.188, 2.5.1.18
   GSH + prostaglandin J2 ⇌ S-(PGJ2)-glutathione  (cytosol)
   Genes: MGST1 or GSTO2 or GSTP1 or MGST2 or GSTT2 or GSTZ1 or GSTT2B or GSTM1 or GSTM5 or GSTM3 or MGST3 or PTGES or GSTO1 or HPGDS or GSTM4 or GSTA4 or GSTA3 or GSTA5 or ENSG00000184674 or AKR1C3 or ENSG00000196326 or GSTK1 or GSTM2 or GSTA1 or GSTA2

56. HMR_1375
   15-deoxy-prostaglandin J2 + H2O ⇌ prostaglandin J2  (cytosol)

57. HMR_1376
   15-deoxy-prostaglandin J2 + H2O ⇌ delta-12-prostaglandin J2  (cytosol)

58. HMR_1379, EC 2.5.1.18
   delta-12-prostaglandin J2 + GSH ⇌ S-(9-deoxy-delta9,12-PGD2)-glutathione  (cytosol)
   Genes: MGST1 or GSTO2 or GSTP1 or MGST2 or GSTT2 or GSTZ1 or GSTT2B or GSTM1 or GSTM5 or GSTM3 or MGST3 or PTGES or GSTO1 or HPGDS or GSTM4 or GSTA4 or GSTA3 or GSTA5 or ENSG00000184674 or GSTK1 or GSTM2 or GSTA1 or GSTA2

59. HMR_1382, EC 1.1.1.188
   H+ + NADPH + S-(9-deoxy-delta9,12-PGD2)-glutathione ⇌ NADP+ + S-(11-OH-9-deoxy-delta9,12-PGD2)-glutathione  (cytosol)
   Genes: AKR1C3

60. HMR_1384, EC 2.5.1.18
   9-deoxy-delta12-PGD2 + GSH ⇌ S-(9-deoxy-delta12-PGD2)-glutathione  (cytosol)
   Genes: MGST1 or GSTO2 or GSTP1 or MGST2 or GSTT2 or GSTZ1 or GSTT2B or GSTM1 or GSTM5 or GSTM3 or MGST3 or PTGES or GSTO1 or HPGDS or GSTM4 or GSTA4 or GSTA3 or GSTA5 or ENSG00000184674 or GSTK1 or GSTM2 or GSTA1 or GSTA2

61. HMR_1387, EC 1.1.1.188
   H+ + NADPH + S-(9-deoxy-delta12-PGD2)-glutathione ⇌ NADP+ + S-(11-hydroxy-9-deoxy-delta12-PGD2)-glutathione  (cytosol)
   Genes: AKR1C3

62. Arachidonate 15-Lipoxygenase, EC 1.13.11.33
   dihomo-gamma-linolenate + 2 O2 → 15-HpETrE  (cytosol)
   Genes: ALOX15 or ALOX15B

63. HMR_1389
   15(S)-HETrE + H2O ⇌ 15-HpETrE + 2 H+  (cytosol)

64. Prostaglandin-Endoperoxide Synthase, EC 1.14.99.1
   dihomo-gamma-linolenate + 2 O2 → prostaglandin G1  (cytosol)
   Genes: PTGS2 or PTGS1

65. HMR_1391, EC 1.14.99.1
   dihomo-gamma-linolenate + 2 O2 → prostaglandin G1  (endoplasmic reticulum)
   Genes: PTGS2 or PTGS1

66. HMR_1393, EC 1.14.99.1
   2 H+ + prostaglandin G1 ⇌ H2O + prostaglandin H1  (endoplasmic reticulum)
   Genes: PTGS2 or PTGS1

67. HMR_1395, EC 4.2.1.-
   H2O + prostaglandin A1 ⇌ prostaglandin E1  (cytosol)
   Genes: RPP14 or SCARF2

68. HMR_1394, EC 5.3.99.3
   prostaglandin E1 ⇌ prostaglandin H1  (cytosol)
   Genes: PTGES3 or PTGES2 or PTGES

69. HMR_1398, EC 2.5.1.18
   GSH + prostaglandin A1 ⇌ S-(PGA1)-glutathione  (cytosol)
   Genes: MGST1 or GSTO2 or GSTP1 or MGST2 or GSTT2 or GSTZ1 or GSTT2B or GSTM1 or GSTM5 or GSTM3 or MGST3 or PTGES or GSTO1 or HPGDS or GSTM4 or GSTA4 or GSTA3 or GSTA5 or ENSG00000184674 or GSTK1 or GSTM2 or GSTA1 or GSTA2

70. HMR_1401, EC 5.3.3.9
   prostaglandin A1 ⇌ prostaglandin C1  (cytosol)

71. HMR_1402, EC 5.3.3.9
   prostaglandin B1 ⇌ prostaglandin C1  (cytosol)

Genes: PTGS2, PTGS1, PTGIS, PTGES3, PTGES2, PTGES, TBXAS1, RPP14, SCARF2, AKR1C3, DHRS4, CBR1, CBR3, PTGDS, HPGDS, HPGD, FAAH, PLPP1, LPIN2, PLPPR2, PLPPR4, PLPPR3, LPIN3, LPIN1, PLPP2, PLPP5, PLPP3, PLPP4, MGST1, GSTO2, GSTP1, MGST2, GSTT2, GSTZ1, GSTT2B, GSTM1, GSTM5, GSTM3, MGST3, GSTO1, GSTM4, GSTA4, GSTA3, GSTA5, ENSG00000184674, ENSG00000196326, GSTK1, GSTM2, GSTA1, GSTA2, ALOX15, ALOX15B